548476.3 (emmamglass/ProbioticsAndWomensHealth): Valine, leucine and isoleucine degradation
Organism: Corynebacterium aurimucosum ATCC 700975
13 reactions and 20 genes.
The model file names no subsystems; reactions are grouped by the subsystem or pathway that their identifiers have in BiGG, VMH, KEGG or MetaCyc, so a group may be only a fragment of its pathway.
The model names genes by KEGG entries, such as car:cauri_0879. These are probably homologs, not this organism's own genes.

- (2R)-3-hydroxy-2-methylpropanoate + NAD <=> (2S)-2-methyl-3-oxopropanoate + NADH + H+ in the cytosol. 3-Hydroxy-2-methylpropanoate:NAD+ oxidoreductase (EC 1.1.1.31, 1.1.1.35), encoded by car:cauri_0879 or blut:EW640_11700 or car:cauri_0313.
- NAD + CoA + (2S)-2-methyl-3-oxopropanoate <=> NADH + CO2 + Propionyl-CoA in the cytosol. Methylmalonate-Semialdehyde Dehydrogenase (Acylating) (EC 1.2.1.27), encoded by car:cauri_0878.
- Propionyl-CoA + ATP + H2CO3 => D-methylmalonyl-CoA + ADP + Phosphate + H+ in the cytosol. Propionyl-Coa Carboxylase (EC 6.4.1.3), encoded by car:cauri_0590 or car:cauri_0562 or car:cauri_0563 or car:cauri_0555 or cpg:CP316_10075.
- 2-methyl-3-hydroxy-butyryl-CoA + NAD <=> 2-Methylacetoacetyl-CoA + NADH + H+ in the cytosol. (2S,3S)-3-hydroxy-2-methylbutanoyl-CoA:NAD+ oxidoreductase (EC 1.1.1.178, 1.1.1.35), encoded by bsj:UP17_03735.
- Methacrylyl-CoA + H2O <=> (S)-3-Hydroxyisobutyryl-CoA in the cytosol. (S)-3-Hydroxyisobutyryl-CoA hydro-lyase (EC 4.2.1.17), encoded by rav:AAT18_02535 or car:cauri_0870 or car:cauri_0869 or cmin:NCTC10288_01669 or dex:HWD60_13890.
- 2-methyl-3-hydroxy-butyryl-CoA <=> Tiglyl-CoA + H2O in the cytosol. Unsaturated Acyl-Coa Hydratase (EC 4.2.1.17), encoded by rav:AAT18_02535 or car:cauri_0870 or car:cauri_0869 or cmin:NCTC10288_01669 or dex:HWD60_13890.
- L-Valine + 2-Oxoglutarate <=> 3-Methyl-2-oxobutanoate + L-Glutamate in the cytosol. Valine Transaminase (EC 2.6.1.42, 2.6.1.6), encoded by car:cauri_1706.
- L-Isoleucine + 2-Oxoglutarate <=> 3MOP + L-Glutamate in the cytosol. Isoleucine Transaminase (EC 2.6.1.42), encoded by car:cauri_1706.
- L-Leucine + 2-Oxoglutarate <=> 4MOP + L-Glutamate in the cytosol. BRANCHED-CHAINAMINOTRANSFERLEU-RXN (EC 2.6.1.42, 2.6.1.6, 2.6.1.67), encoded by car:cauri_1706.
- 2-Oxoglutarate + L-3-Amino-isobutyrate <=> L-Glutamate + 3-Oxo-2-methylpropanoate in the cytosol. L-3-Amino-isobutanoate:2-oxoglutarate aminotransferase (EC 2.6.1.22), encoded by car:cauri_0646 or car:cauri_0643.
- H2O + NAD + 3-Oxo-2-methylpropanoate <=> Methylmalonate + NADH + 2 H+ in the cytosol. (S)-Methylmalonate semialdehyde:NAD+ oxidoreductase (EC 1.2.1.3), encoded by bme:BMEII0141.
- Isovaleryl-CoA + FAD <=> FADH2 + Dimethylacryloyl-CoA in the cytosol. Isovaleryl-Coa Dehydrogenase (EC 1.3.8.4, 1.3.99.10, 1.3.99.3), encoded by boz:DBV39_08730.
- Dimethylacryloyl-CoA + H2O <=> 3-Hydroxyisovaleryl-CoA in the cytosol. Enoyl-Coa Hydratase, 3-Hydroxyisovaleryl-Coa Forming (EC 4.2.1.17), encoded by rav:AAT18_02535 or car:cauri_0870 or car:cauri_0869 or cmin:NCTC10288_01669 or dex:HWD60_13890.